SRR22360841_bin.2 (ParkinsonLab/Chicken_microbiome): adenine and adenosine salvage I
Organism: an organism or community that the file does not name
11 reactions and 2 genes.

reaction | equation | compartment | EC | gene rule | PMID
rxn01138_c0: Adenosine:phosphate alpha-D-ribosyltransferase | Phosphate + Adenosine ⇌ Adenine + Ribose 1-phosphate | cytosol | 2.4.2.1 | k141_17710_427_1035 | -
rxn01859_c0: Deoxyadenosine:orthophosphate ribosyltransferase | Phosphate + Deoxyadenosine ⇌ Adenine + deoxyribose-1-phosphate | cytosol | 2.4.2.1 | k141_17710_427_1035 | -
rxn01446_c0: Deoxyguanosine:orthophosphate ribosyltransferase | Phosphate + Deoxyguanosine ⇌ deoxyribose-1-phosphate + Guanine | cytosol | 2.4.2.2, 2.4.2.4 | k141_11338_809_1999 or k141_17710_427_1035 | -
rxn01548_c0: guanosine:phosphate alpha-D-ribosyltransferase | Phosphate + Guanosine ⇌ Ribose 1-phosphate + Guanine | cytosol | 2.4.2.1 | k141_17710_427_1035 | -
rxn01358_c0: inosine:phosphate alpha-D-ribosyltransferase | Phosphate + Inosine ⇌ Ribose 1-phosphate + HYXN | cytosol | 2.4.2.1 | k141_17710_427_1035 | -
rxn01985_c0: Deoxyinosine:orthophosphate ribosyltransferase | Phosphate + Deoxyinosine ⇌ deoxyribose-1-phosphate + HYXN | cytosol | 2.4.2.2, 2.4.2.4 | k141_11338_809_1999 or k141_17710_427_1035 | -
rxn01799_c0: deoxyuridine:orthophosphate 2-deoxy-D-ribosyltransferase | Phosphate + Deoxyuridine ⇌ Uracil + deoxyribose-1-phosphate | cytosol | 2.4.2.2, 2.4.2.4 | k141_11338_809_1999 or k141_17710_427_1035 | -
rxn01684_c0: purine-nucleoside:phosphate ribosyltransferase | Phosphate + Nebularine ⇌ Ribose 1-phosphate + Purine | cytosol | 2.4.2.1 | k141_17710_427_1035 | -
rxn01646_c0: N-Ribosylnicotinamide:orthophosphate ribosyltransferase | Phosphate + N-Ribosylnicotinamide → H+ + Ribose 1-phosphate + Nicotinamide | cytosol | 2.4.2.1 | k141_17710_427_1035 | -
rxn01647_c0: Nicotinate D-ribonucleoside:orthophosphate ribosyltransferase | Phosphate + Nicotinate D-ribonucleoside → H+ + Ribose 1-phosphate + Niacin | cytosol | 2.4.2.1 | k141_17710_427_1035 | -
rxn01649_c0: Xanthosine:orthophosphate ribosyltransferase | Phosphate + Xanthosine → Ribose 1-phosphate + XAN | cytosol | 2.4.2.1 | k141_17710_427_1035 | -

Genes: k141_17710_427_1035, k141_11338_809_1999